Amino sugar and nucleotide sugar metabolism - Wolbachia endosymbiont of Frankliniella intonsa
KEGG pathway wend00520
Organism: Wolbachia endosymbiont of Frankliniella intonsa (Prokaryotes > Bacteria > Alphaproteobacteria > Wolbachia)
Projected from a reference pathway through KEGG orthologs, so not all of it need apply to this organism.
Class: Metabolism > Glycan biosynthesis and metabolism

[UDP-MurNAc biosynthesis, Fru-6P => UDP-MurNAc (module M00995, partly present)]
1) D-Fructose 6-phosphate => D-Glucosamine 6-phosphate. L-Glutamine + D-Fructose 6-phosphate <=> L-Glutamate + D-Glucosamine 6-phosphate (R00768, EC 2.6.1.16). Catalysed by glutamine---fructose-6-phosphate transaminase (isomerizing): glmS (M3L71_03525).
2) D-Glucosamine 6-phosphate <=> alpha-D-Glucosamine 1-phosphate. Reaction R02060. No gene is listed for this step.
3) alpha-D-Glucosamine 1-phosphate => N-Acetyl-alpha-D-glucosamine 1-phosphate. Acetyl-CoA + alpha-D-Glucosamine 1-phosphate <=> CoA + N-Acetyl-alpha-D-glucosamine 1-phosphate (R05332, EC 2.3.1.157). Catalysed by bifunctional UDP-N-acetylglucosamine pyrophosphorylase / glucosamine-1-phosphate N-acetyltransferase: M3L71_06690.
4) N-Acetyl-alpha-D-glucosamine 1-phosphate => UDP-N-acetyl-alpha-D-glucosamine. UTP + N-Acetyl-alpha-D-glucosamine 1-phosphate <=> Diphosphate + UDP-N-acetyl-alpha-D-glucosamine (R00416, EC 2.7.7.23). Catalysed by bifunctional UDP-N-acetylglucosamine pyrophosphorylase / glucosamine-1-phosphate N-acetyltransferase: M3L71_06690.
5) UDP-N-acetyl-alpha-D-glucosamine => UDP-N-acetyl-3-(1-carboxyvinyl)-D-glucosamine. Phosphoenolpyruvate + UDP-N-acetyl-alpha-D-glucosamine <=> UDP-N-acetyl-3-(1-carboxyvinyl)-D-glucosamine + Orthophosphate (R00660, EC 2.5.1.7). Catalysed by UDP-N-acetylglucosamine 1-carboxyvinyltransferase: murA (M3L71_01365).
6) UDP-N-acetyl-3-(1-carboxyvinyl)-D-glucosamine => UDP-N-acetylmuramate. UDP-N-acetylmuramate + NAD+ <=> UDP-N-acetyl-3-(1-carboxyvinyl)-D-glucosamine + NADH + H+ (R03191, EC 1.3.1.98). Catalysed by UDP-N-acetylmuramate dehydrogenase: murB (M3L71_03445). Alternatively: UDP-N-acetylmuramate + NADP+ <=> UDP-N-acetyl-3-(1-carboxyvinyl)-D-glucosamine + NADPH + H+ (R03192, EC 1.3.1.98). Catalysed by UDP-N-acetylmuramate dehydrogenase: murB.

[Further reactions]
  D-Mannose 6-phosphate <=> D-Mannose 1-phosphate (R01818, EC 5.4.2.8). Catalysed by phosphomannomutase: M3L71_06740.
